One subsystem of Generic genome-scale metabolic model of Homo sapiens (QuantitativeBiology/ai-hackathon-humangem), a genome-scale metabolic model of Homo sapiens: 16 reactions and 18 genes.

1. 3-hydroxyisobutyryl-CoA hydrolase, EC 3.1.2.4
   3-hydroxypropionyl-CoA + H2O → CoA + H+ + hydracrylate  (cytosol)
   Genes: HIBCH
   Evidence: PMID 8824301

2. Beta-Aminopropion Aldehyde:NAD+ Oxidoreductase, Mitochondrial, EC 1.2.1.88
   3-amino-propanal + H2O + NAD+ → beta-alanine + 2 H+ + NADH  (mitochondria)
   Genes: ALDH2 or ALDH1B1

3. beta-alanine:2-oxoglutarate aminotransferase, EC 2.6.1.55, 2.6.1.19
   3-oxopropanoate + glutamate ⇌ AKG + beta-alanine  (mitochondria)
   Genes: ABAT
   Evidence: PMID 10447691, 23842, 3113494, 3132542, 4154214, 4719123, 7851425

4. propenoyl-CoA hydrolase, peroxisomal, EC 4.2.1.17
   acrylyl-CoA + H2O → 3-hydroxypropionyl-CoA  (peroxisome)
   Genes: EHHADH
   Evidence: PMID 8188243

5. spermidine:oxygen oxidoreductase (spermidine-forming), EC 1.5.3.17
   H2O + O2 + spermine → 3-amino-propanal + H2O2 + spermidine  (cytosol)
   Genes: SMOX

6. aldehyde dehydrogenase (NAD(+)) (3-amino-propanal), EC 1.2.1.3
   3-amino-propanal + H2O + NADP+ → beta-alanine + 2 H+ + NADPH  (cytosol)
   Genes: ALDH3A2 or ALDH2 or ALDH1B1 or ALDH9A1 or ALDH7A1

7. L-histidine:beta-alanine ligase (ADP-forming), EC 6.3.2.11
   ATP + beta-alanine + histidine → AMP + carnosine + H+ + PPi  (cytosol)
   Genes: CARNS1
   Evidence: PMID 448355, 487087

8. Nalpha-(beta-alanyl)-L-histidine hydrolase, EC 3.4.13.18, 3.4.13.20
   carnosine + H2O → beta-alanine + histidine  (cytosol)
   Genes: CNDP2 or CNDP1
   Evidence: PMID 2334521, 4026801

9. aldehyde dehydrogenase (NAD(+)) (3-amino-propanal), EC 1.2.1.3
   3-amino-propanal + H2O + NAD+ → beta-alanine + 2 H+ + NADH  (cytosol)
   Genes: ALDH3A2 or ALDH2 or ALDH1B1 or ALDH9A1 or ALDH7A1

10. spermidine:(acceptor) oxidoreductase
   H2O + O2 + spermidine → 1,3-diaminopropane + 4-aminobutanal + H2O2  (cytosol)

11. primary-amine oxidase (1,3-diaminopropane), EC 1.4.3.21, 1.4.3.22
   1,3-diaminopropane + H2O + O2 → 3-amino-propanal + H+ + H2O2 + NH3  (cytosol)
   Genes: AOC1 or AOC3 or AOC2
   Evidence: PMID 15035803, 8920635, 9653080

12. 4-aminobutanal:NAD+ 1-oxidoreductase, EC 1.2.1.19
   4-aminobutanal + H2O + NAD+ → 4-aminobutyrate + 2 H+ + NADH  (cytosol)
   Genes: ALDH9A1

13. L-aspartate 1-carboxy-lyase (beta-alanine-forming), EC 4.1.1.11, 4.1.1.15
   aspartate + H+ → beta-alanine + CO2  (cytosol)
   Genes: GAD2
   Evidence: PMID 10411630, 12887686, 1516767, 2878977, 6387051, 6707648

14. 3-ureidopropanoate amidohydrolase, EC 3.5.1.6
   3-ureidopropionate + H+ + H2O → beta-alanine + CO2 + NH3  (cytosol)
   Genes: UPB1
   Evidence: PMID 10542323, 15638804, 3678231

15. 4-aminobutanal:NAD+ 1-oxidoreductase, EC 1.2.1.3, 1.2.1.19
   4-aminobutanal + H2O + NAD+ → 4-aminobutyrate + 2 H+ + NADH  (mitochondria)
   Genes: ALDH3A2 or ALDH2 or ALDH1B1 or ALDH9A1 or ALDH7A1
   Evidence: PMID 2925663, 8155713, 8269919, 8786138, 9417993

16. 3-Hydroxypropionyl-CoA hydro-lyase, EC 4.2.1.17
   acrylyl-CoA + H2O ⇌ 3-hydroxypropionyl-CoA  (mitochondria)
   Genes: ECHS1
   Evidence: PMID 10671535

Subsystem: Beta-alanine metabolism